Cardiolipin Biosynthesis CL(13:0/i-16:0/23:0/i-24:0) (SMP0198111)

Organism: Homo sapiens
Category: Metabolite Pathway / Metabolic

Description
Cardiolipin (CL) is an important component of the inner mitochondrial membrane where it constitutes about 20% of the total lipid composition. It is essential for the optimal function of numerous enzymes that are involved in mitochondrial energy metabolism (Wikipedia). Cardiolipin biosynthesis occurs mainly in the mitochondria, but there also exists an alternative synthesis route for CDP-diacylglycerol that takes place in the endoplasmic reticulum. This second route may supplement this pathway. All membrane-localized enzymes are coloured dark green in the image. First, dihydroxyacetone phosphate (or glycerone phosphate) from glycolysis is used by the cytosolic enzyme glycerol-3-phosphate dehydrogenase [NAD(+)] to synthesize sn-glycerol 3-phosphate. Second, the mitochondrial outer membrane enzyme glycerol-3-phosphate acyltransferase esterifies an acyl-group to the sn-1 position of sn-glycerol 3-phosphate to form 1-acyl-sn-glycerol 3-phosphate (lysophosphatidic acid or LPA). Third, the enzyme 1-acyl-sn-glycerol-3-phosphate acyltransferase converts LPA into phosphatidic acid (PA or 1,2-diacyl-sn-glycerol 3-phosphate) by esterifying an acyl-group to the sn-2 position of the glycerol backbone. PA is then transferred to the inner mitochondrial membrane to continue cardiolipin synthesis. Fourth, magnesium-dependent phosphatidate cytidylyltransferase catalyzes the conversion of PA into CDP-diacylglycerol. Fifth, CDP-diacylglycerol--glycerol-3-phosphate 3-phosphatidyltransferase synthesizes phosphatidylglycerophosphate (PGP). Sixth, phosphatidylglycerophosphatase and protein-tyrosine phosphatase dephosphorylates PGP to form phosphatidylglycerol (PG). Last, cardiolipin synthase catalyzes the synthesis of cardiolipin by transferring a phosphatidyl group from a second CDP-diacylglycerol to PG. It requires a divalent metal cation cofactor.

References
PMID 16678169, PMID 21173190, PMID 22409430, PMID 18238778, PMID 24549054, PMID 7772607, PMID 14702039, PMID 17974005